ModelinRefCondition_ahdt (SystemsBioinformatics/cbmpy): Pentose phosphate pathway
Organism: an organism or community that the file does not name
12 reactions.
The model file names no subsystems; reactions are grouped by the subsystem or pathway that their identifiers have in BiGG, VMH, KEGG or MetaCyc, so a group may be only a fragment of its pathway.

- D-Glucose 6-phosphate + Nicotinamide adenine dinucleotide phosphate → H+ + Nicotinamide adenine dinucleotide phosphate - reduced + 6-phospho-D-glucono-1,5-lactone in the cytosol. beta-D-Glucose-6-phosphate_NADP+ 1-oxoreductase (EC 1.1.1.363, 1.1.1.49), no gene assigned.
- H2O + 6-phospho-D-glucono-1,5-lactone → H+ + 6-Phospho-D-gluconate in the cytosol. 6-phosphogluconolactonase (EC 3.1.1.31), no gene assigned.
- Nicotinamide adenine dinucleotide phosphate + 6-Phospho-D-gluconate → CO2 + Nicotinamide adenine dinucleotide phosphate - reduced + D-Ribulose 5-phosphate in the cytosol. phosphogluconate dehydrogenase (EC 1.1.1.351, 1.1.1.44), no gene assigned.
- alpha-D-Ribose 5-phosphate ⇌ D-Ribulose 5-phosphate in the cytosol. ribose-5-phosphate isomerase (EC 5.3.1.6), no gene assigned.
- D-Ribulose 5-phosphate ⇌ D-Xylulose 5-phosphate in the cytosol. ribulose 5-phosphate 3-epimerase (EC 5.1.3.1), no gene assigned.
- alpha-D-Ribose 5-phosphate + D-Xylulose 5-phosphate ⇌ Glyceraldehyde 3-phosphate + Sedoheptulose 7-phosphate in the cytosol. transketolase (EC 2.2.1.1), no gene assigned.
- Glyceraldehyde 3-phosphate + Sedoheptulose 7-phosphate ⇌ D-Erythrose 4-phosphate + D-Fructose 6-phosphate in the cytosol. transaldolase (EC 2.2.1.2), no gene assigned.
- Sedoheptulose 1,7-bisphosphate ⇌ D-Erythrose 4-phosphate + Dihydroxyacetone phosphate in the cytosol. Sedoheptulose 1,7-bisphosphate D-glyceraldehyde-3-phosphate-lyase (EC 4.1.2, 4.1.2.13), no gene assigned.
- D-Erythrose 4-phosphate + D-Xylulose 5-phosphate ⇌ Glyceraldehyde 3-phosphate + D-Fructose 6-phosphate in the cytosol. transketolase(2) (EC 2.2.1.1), no gene assigned.
- ATP + Sedoheptulose 7-phosphate → ADP + H+ + Sedoheptulose 1,7-bisphosphate in the cytosol. phosphofructokinase (s7p) (EC 2.7.1, 2.7.1.11), no gene assigned.
- H2O + Sedoheptulose 1,7-bisphosphate → Phosphate + Sedoheptulose 7-phosphate in the cytosol. sedoheptulose-bisphosphatase (EC 3.1.3.11, 3.1.3.37), no gene assigned.
- D-Glucose 6-phosphate + Nicotinamide adenine dinucleotide phosphate → H+ + Nicotinamide adenine dinucleotide phosphate - reduced + 6-phospho-D-glucono-1,5-lactone in the cytosol. glucose 6-phosphate dehydrogenase, no gene assigned.